One subsystem of EMBL GEMs Corynebacterium variabile NRRL B 4201, a genome-scale metabolic model of Corynebacterium variabile NRRL B 4201: 7 reactions and 6 genes.
The model file names no subsystems; reactions are grouped by the subsystem or pathway that their identifiers have in BiGG, VMH, KEGG or MetaCyc, so a group may be only a fragment of its pathway.

1. Benzaldehyde dehydrogenase, EC 1.2.1.29
   H2O + NAD+ + Benzaldehyde → 2 H+ + NADH + Benzoate  (cytosol)
   Genes: WP_030200627.1

2. Benzoate CoA ligase, EC 6.2.1.25
   ATP + CoA + 4 H+ + Benzoate → AMP + Diphosphate + Benzoyl-CoA  (cytosol)
   Genes: WP_030199805.1

3. Succinyl:benzoate CoA transferase
   4 H+ + Succinyl-CoA + Benzoate ⇌ Succinate + Benzoyl-CoA  (cytosol)
   Genes: WP_030195666.1

4. Succinyl:4-hydroxybenzoate CoA transferase
   4-Hydroxybenzoate + Succinyl-CoA ⇌ Succinate + 4 hydroxybenoyl CoA  (cytosol)
   Genes: WP_030195666.1

5. 4-hydroxybenzoylCoA reducatse
   6 H+ + 4 hydroxybenoyl CoA + Ferredoxin (reduced form 4:2) → H2O + Benzoyl-CoA + Ferredoxin (oxidized form 4:2)  (cytosol)
   Genes: WP_030146371.1 and WP_030203951.1 and WP_052358493.1

6. VNDH 2, EC 1.2.1.64
   H2O + NAD+ + 4-Hydroxybenzaldehyde → 4-Hydroxybenzoate + 2 H+ + NADH  (cytosol)
   Genes: WP_030200627.1

7. 4-hydroxybenzoate--coenzyme A ligase, EC 6.2.1.27
   4-Hydroxybenzoate + ATP + CoA → AMP + Diphosphate + 4 hydroxybenoyl CoA  (cytosol)
   Genes: WP_030199805.1

Genes: WP_030146371.1, WP_030203951.1, WP_052358493.1, WP_030199805.1, WP_030200627.1, WP_030195666.1

Subsystem: Aromatic Compound degradation